Histidine metabolism in an organism or community that the file does not name
Subsystem of bin30.mdl (vicru93/Community-scale-metabolic-modelling-in-AD), a genome-scale metabolic model of an organism or community that the file does not name. It holds 11 reactions and 22 genes.
The model file names no subsystems; reactions are grouped by the subsystem or pathway that their identifiers have in BiGG, VMH, KEGG or MetaCyc, so a group may be only a fragment of its pathway.

1. 5-Amino-2-oxopentanoate:2-oxoglutarate aminotransferase, EC 2.6.1.9
   2-Oxoglutarate + L-histidinol-phosphate ⇌ L-Glutamate + imidazole acetol-phosphate  (cytosol)
   Genes: bin30.fa_assembly.RAST.CDS.734 and bin30.fa_assembly.RAST.CDS.734_mRNA

2. 1-(5-phospho-D-ribosyl)-ATP:diphosphate phospho-alpha-D-ribosyl-transferase, EC 2.4.2.17
   ATP + PRPP → PPi + H+ + Phosphoribosyl-ATP  (cytosol)
   Genes: bin30.fa_assembly.RAST.CDS.736

3. Phosphoribosyl-ATP pyrophosphohydrolase, EC 3.6.1.31
   H2O + Phosphoribosyl-ATP → PPi + 2 H+ + Phosphoribosyl-AMP  (cytosol)
   Genes: bin30.fa_assembly.RAST.CDS.248

4. 1-(5-phospho-D-ribosyl)-AMP 1,6-hydrolase, EC 3.5.4.19
   H2O + Phosphoribosyl-AMP ⇌ phosphoribosylformiminoaicar-phosphate  (cytosol)
   Genes: bin30.fa_assembly.RAST.CDS.248

5. N-(5'-Phospho-D-ribosylformimino)-5-amino-1- (5''-phospho-D-ribosyl)-4-imidazolecarboxamide ketol-isomerase, EC 5.3.1.16
   H+ + phosphoribosylformiminoaicar-phosphate ⇌ phosphoribulosylformimino-AICAR-phosphate  (cytosol)
   Genes: bin30.fa_assembly.RAST.CDS.731_mRNA and bin30.fa_assembly.RAST.CDS.731

6. Imidazole-glycerol-3-phosphate synthase, EC 2.4.2.-, 4.3.2.10, 4.1.3.-
   L-Glutamine + phosphoribulosylformimino-AICAR-phosphate → L-Glutamate + 2 H+ + D-erythro-imidazol-glycerol-phosphate + AICAR  (cytosol)
   Genes: bin30.fa_assembly.RAST.CDS.249 and bin30.fa_assembly.RAST.CDS.730 and bin30.fa_assembly.RAST.CDS.249_mRNA and bin30.fa_assembly.RAST.CDS.732_mRNA and bin30.fa_assembly.RAST.CDS.730_mRNA and bin30.fa_assembly.RAST.CDS.732

7. D-erythro-1-(Imidazol-4-yl)glycerol 3-phosphate hydro-lyase, EC 4.2.1.19
   D-erythro-imidazol-glycerol-phosphate → H2O + imidazole acetol-phosphate  (cytosol)
   Genes: bin30.fa_assembly.RAST.CDS.733 and bin30.fa_assembly.RAST.CDS.733_mRNA

8. L-Histidinol-phosphate phosphohydrolase, EC 3.1.3.15
   H2O + L-histidinol-phosphate → Phosphate + L-Histidinol  (cytosol)
   Genes: bin30.fa_assembly.RAST.CDS.1321_mRNA and bin30.fa_assembly.RAST.CDS.1321

9. L-Histidinol:NAD+ oxidoreductase, EC 1.1.1.23
   NAD + L-Histidinol ⇌ NADH + H+ + L-Histidinal  (cytosol)
   Genes: bin30.fa_assembly.RAST.CDS.735_mRNA and bin30.fa_assembly.RAST.CDS.735

10. L-Histidinal:NAD+ oxidoreductase, EC 1.1.1.23
   H2O + NAD + L-Histidinal → NADH + 2 H+ + L-Histidine  (cytosol)
   Genes: bin30.fa_assembly.RAST.CDS.735_mRNA and bin30.fa_assembly.RAST.CDS.735

11. Imidazole acetaldehyde:NAD+ oxidoreductase, EC 1.2.1.3
   H2O + NAD + Imidazole acetaldehyde → NADH + 2 H+ + 4-Imidazoleacetate  (cytosol)
   Genes: bin30.fa_assembly.RAST.CDS.424_mRNA and bin30.fa_assembly.RAST.CDS.508 and bin30.fa_assembly.RAST.CDS.508_mRNA and bin30.fa_assembly.RAST.CDS.424